Cardiolipin Biosynthesis CL(10:0/13:0/18:0/18:2(9Z,11Z)) (SMP0598920)

Organism: Rattus norvegicus
Category: Metabolite Pathway / Metabolic
Propagated by homology from SMP0177084

Description
Cardiolipin (CL) is an important component of the inner mitochondrial membrane where it constitutes about 20% of the total lipid composition. It is essential for the optimal function of numerous enzymes that are involved in mitochondrial energy metabolism (Wikipedia). Cardiolipin biosynthesis occurs mainly in the mitochondria, but there also exists an alternative synthesis route for CDP-diacylglycerol that takes place in the endoplasmic reticulum. This second route may supplement this pathway. All membrane-localized enzymes are coloured dark green in the image. First, dihydroxyacetone phosphate (or glycerone phosphate) from glycolysis is used by the cytosolic enzyme glycerol-3-phosphate dehydrogenase [NAD(+)] to synthesize sn-glycerol 3-phosphate. Second, the mitochondrial outer membrane enzyme glycerol-3-phosphate acyltransferase esterifies an acyl-group to the sn-1 position of sn-glycerol 3-phosphate to form 1-acyl-sn-glycerol 3-phosphate (lysophosphatidic acid or LPA). Third, the enzyme 1-acyl-sn-glycerol-3-phosphate acyltransferase converts LPA into phosphatidic acid (PA or 1,2-diacyl-sn-glycerol 3-phosphate) by esterifying an acyl-group to the sn-2 position of the glycerol backbone. PA is then transferred to the inner mitochondrial membrane to continue cardiolipin synthesis. Fourth, magnesium-dependent phosphatidate cytidylyltransferase catalyzes the conversion of PA into CDP-diacylglycerol. Fifth, CDP-diacylglycerol--glycerol-3-phosphate 3-phosphatidyltransferase synthesizes phosphatidylglycerophosphate (PGP). Sixth, phosphatidylglycerophosphatase and protein-tyrosine phosphatase dephosphorylates PGP to form phosphatidylglycerol (PG). Last, cardiolipin synthase catalyzes the synthesis of cardiolipin by transferring a phosphatidyl group from a second CDP-diacylglycerol to PG. It requires a divalent metal cation cofactor.

References
PMID 15057822, PMID 22673903, PMID 15489334, PMID 15632090